A KEGG organism pathway
Organism: Bordetella sp. J329 (Prokaryotes > Bacteria > Betaproteobacteria > Bordetella)
Derived from the reference map by orthology, which does not show that the pathway is active here.

Reactions:
D-Glucose 1-phosphate => dTDP-glucose. dTTP + D-Glucose 1-phosphate <=> Diphosphate + dTDP-glucose (R02328, EC 2.7.7.24). Catalysed by glucose-1-phosphate thymidylyltransferase: CBF45_06205.
dTDP-glucose => dTDP-4-oxo-6-deoxy-D-glucose. dTDP-glucose <=> dTDP-4-oxo-6-deoxy-D-glucose + H2O (R06513, EC 4.2.1.46). Catalysed by dTDP-glucose 4,6-dehydratase: CBF45_06215.

The pathway described above: Acarbose and validamycin biosynthesis - Bordetella sp. J329
KEGG pathway boj00525
Class: Metabolism > Biosynthesis of other secondary metabolites
